One subsystem of AGORA2 Campylobacter jejuni subsp jejuni 84 25, a genome-scale metabolic model of Campylobacter jejuni subsp jejuni 84 25, version 2.01: 136 reactions and 35 genes.

- S-Adenosyl-L-homocysteine + Water → Adenine + S-Ribosyl-L-homocysteine in the cytosol. S-adenosylhomocysteine nucleosidase (EC 3.2.2.9), no gene assigned.
- 14-methyl-hexa-decanoyl-ACP + Coenzyme A ⇌ acyl carrier protein + fa12coa,Anteiso-C17:0 CoA Anteisoheptadecanoyl-CoA in the cytosol. 14-methyl-hexa-decanoyl-ACP[acyl-carrier-protein] transferase (EC 2.3.1.180), encoded by WP_002851630.1 or CJJ8425_RS01430.
- 2-methylbutanoyl-CoA(4-) + acyl carrier protein ⇌ 2-methylbutanoyl-ACP,2-methylbutyryl-ACP + Coenzyme A in the cytosol. 2-methylbutanoyl-CoA[acyl-carrier-protein] transferase (EC 2.3.1.180), encoded by CJJ8425_RS01430 or WP_002851630.1.
- 12-methyl-tetra-decanoyl-ACP + Coenzyme A ⇌ acyl carrier protein + fa4coa,Anteiso-C15:0 CoA Anteisopentadecanoyl-CoA in the cytosol. 12-methyl-tetra-decanoyl-ACP[acyl-carrier-protein] transferase (EC 2.3.1.180), encoded by CJJ8425_RS01430 or WP_002851630.1.
- acyl carrier protein + isobutyryl-CoA(4-) ⇌ 2-methylpropionyl-ACP,isobutyryl-ACP + Coenzyme A in the cytosol. 2-methylpropionyl-CoA[acyl-carrier-protein] transferase (EC 2.3.1.180), encoded by WP_002851630.1 or CJJ8425_RS01430.
- 14-methyl-pentadecanoyl-ACP + Coenzyme A ⇌ acyl carrier protein + fa6coa,Iso-C16:0 CoA Isohexadecanoyl-CoA in the cytosol. 14-methyl-pentadecanoyl-ACP[acyl-carrier-protein] transferase (EC 2.3.1.180), encoded by CJJ8425_RS01430 or WP_002851630.1.
- 15-methyl-hexa-decanoyl-ACP + Coenzyme A ⇌ acyl carrier protein + fa11coa, Iso-C17:0 CoA Isoheptadecanoyl-CoA in the cytosol. 15-methyl-hexa-decanoyl-ACP[acyl-carrier-protein] transferase (EC 2.3.1.180), encoded by CJJ8425_RS01430 or WP_002851630.1.
- 13-methyl-tetra-decanoyl-ACP + Coenzyme A ⇌ acyl carrier protein + fa3coa,Iso-C15:0 CoA Isopentadecanoyl-CoA in the cytosol. 13-methyl-tetra-decanoyl-ACP[acyl-carrier-protein] transferase (EC 2.3.1.180), encoded by CJJ8425_RS01430 or WP_002851630.1.
- 12-methyl-tridecanoyl-ACP + Coenzyme A ⇌ acyl carrier protein + fa1coa,Iso-C14:0 CoA Isotetradecanoyl-CoA in the cytosol. 12-methyl-tridecanoyl-ACP[acyl-carrier-protein] transferase (EC 2.3.1.180), encoded by WP_002851630.1 or CJJ8425_RS01430.
- acyl carrier protein + Isovaleryl-CoA ⇌ 3-methylbutanoyl-ACP,isovaleryl-ACP + Coenzyme A in the cytosol. 3-methylbutanoyl-CoA[acyl-carrier-protein] transferase (EC 2.3.1.180), encoded by WP_002851630.1 or CJJ8425_RS01430.
- acyl carrier protein + Malonyl-CoA → Coenzyme A + Malonyl-[acyl-carrier protein] in the cytosol. Malonyl CoAacyl carrier protein S malonyltransferase, encoded by WP_002851630.1 or CJJ8425_RS01430.
- Coenzyme A + Palmitoyl-ACP (n-C16:0ACP) ⇌ acyl carrier protein + Palmitoyl-CoA (n-C16:0CoA) in the cytosol. hexadecanoyl-ACP[acyl-carrier-protein] transferase (EC 2.3.1.180), encoded by CJJ8425_RS01430 or WP_002851630.1.
- Coenzyme A + Octadecanoyl-ACP (n-C18:0ACP) ⇌ acyl carrier protein + Stearoyl-CoA (n-C18:0CoA) in the cytosol. stearyl-ACP[acyl-carrier-protein] transferase (EC 2.3.1.180), encoded by CJJ8425_RS01430 or WP_002851630.1.
- Coenzyme A + Myristoyl-ACP (n-C14:0ACP) ⇌ acyl carrier protein + Tetradecanoyl-CoA (n-C14:0CoA) in the cytosol. tetradecanoyl-ACP[acyl-carrier-protein] transferase (EC 2.3.1.180), encoded by WP_002851630.1 or CJJ8425_RS01430.
- 1-tetradecanoyl-sn-glycerol 3-phosphate + Tetradecanoyl-CoA (n-C14:0CoA) → Coenzyme A + 1,2-ditetradecanoyl-sn-glycerol 3-phosphate in the cytosol. myristoyl-1-acylglycerol-3-phosphate O-acyltransferase (EC 2.3.1.51), encoded by WP_002858620.1 or CJJ8425_RS03345.
- CTP + proton + 1,2-ditetradecanoyl-sn-glycerol 3-phosphate → CDP-1,2-ditetradecanoylglycerol + Diphosphate in the cytosol. CDP-diacylglycerol synthetase (n-C14:0) (EC 2.7.7.41), encoded by WP_002858027.1 or CJJ8425_RS06785.
- CDP-1,2-ditetradecanoylglycerol + Glycerol 3-phosphate → CMP + proton + Phosphatidylglycerophosphate (ditetradecanoyl, n-C14:0) in the cytosol. Phosphatidylglycerol synthase (n-C14:0) (EC 2.7.8.5), encoded by WP_002853053.1 or CJJ8425_RS05185.
- Water + Phosphatidylglycerophosphate (ditetradecanoyl, n-C14:0) → Phosphatidylglycerol (ditetradecanoyl, n-C14:0) + hydrogenphosphate in the cytosol. phosphatidylglycerol phosphate phosphatase (n-C14:0) (EC 3.1.3.27), encoded by WP_002851418.1 or CJJ8425_RS08005.
- CDP-1,2-ditetradecanoylglycerol + L-serine → CMP + proton + phosphatidylserine (ditetradecanoyl, n-C14:0) in the cytosol. Phosphatidylserine syntase (n-C14:0) (EC 2.7.8.8), encoded by WP_002853992.1 or CJJ8425_RS05425.
- proton + phosphatidylserine (ditetradecanoyl, n-C14:0) → Carbon dioxide + phosphatidylethanolamine (ditetradecanoyl, n-C14:0) in the cytosol. Phosphatidylserine decarboxylase (n-C14:0) (EC 4.1.1.65), encoded by WP_002852690.1 or WP_002858754.1 or CJJ8425_RS01115.
- 1-octadecanoyl-sn-glycerol 3-phosphate + Stearoyl-CoA (n-C18:0CoA) → Coenzyme A + 1,2-dioctadecanoyl-sn-glycerol 3-phosphate in the cytosol. stearoyl-1-acylglycerol-3-phosphate O-acyltransferase (EC 2.3.1.51), encoded by CJJ8425_RS03345 or WP_002858620.1.
- CTP + proton + 1,2-dioctadecanoyl-sn-glycerol 3-phosphate → CDP-1,2-dioctadecanoylglycerol + Diphosphate in the cytosol. CDP-diacylglycerol synthetase (n-C18:0) (EC 2.7.7.41), encoded by CJJ8425_RS06785 or WP_002858027.1.
- CDP-1,2-dioctadecanoylglycerol + Glycerol 3-phosphate → CMP + proton + Phosphatidylglycerophosphate (dioctadecanoyl, n-C18:0) in the cytosol. Phosphatidylglycerol synthase (n-C18:0) (EC 2.7.8.5), encoded by WP_002853053.1 or CJJ8425_RS05185.
- Water + Phosphatidylglycerophosphate (dioctadecanoyl, n-C18:0) → Phosphatidylglycerol (dioctadecanoyl, n-C18:0) + hydrogenphosphate in the cytosol. phosphatidylglycerol phosphate phosphatase (n-C18:0) (EC 3.1.3.27), encoded by WP_002851418.1 or CJJ8425_RS08005.
- 2 Phosphatidylglycerol (dioctadecanoyl, n-C18:0) ⇌ cardiolipin (tetraoctadecanoyl, n-C18:0) + Glycerol in the cytosol. stearoyl-cardiolipin synthase (EC 2.7.8.-), no gene assigned.
- 2 Phosphatidylglycerol (14-methyl-hexadecanoyl, anteiso-C17) ⇌ cardiolipin (14-methyl-hexadecanoyl, anteiso-C17) + Glycerol in the cytosol. anteisoheptadecanoyl-cardiolipin synthase (EC 2.7.8.-), no gene assigned.
- 2 Phosphatidylglycerol (15-methyl-hexadecanoyl, iso-C17) ⇌ cardiolipin (15-methyl-hexadecanoyl, iso-C17) + Glycerol in the cytosol. isoheptadecanoyl-cardiolipin synthase (EC 2.7.8.-), no gene assigned.
- CDP-1,2-dioctadecanoylglycerol + L-serine → CMP + proton + phosphatidylserine (dioctadecanoyl, n-C18:0) in the cytosol. Phosphatidylserine syntase (n-C18:0) (EC 2.7.8.8), encoded by CJJ8425_RS05425 or WP_002853992.1.
- proton + phosphatidylserine (dioctadecanoyl, n-C18:0) → Carbon dioxide + phosphatidylethanolamine (dioctadecanoyl, n-C18:0) in the cytosol. Phosphatidylserine decarboxylase (n-C18:0) (EC 4.1.1.65), encoded by WP_002852690.1 or WP_002858754.1 or CJJ8425_RS01115.
- 1-hexadecanoyl-sn-glycerol 3-phosphate + Palmitoyl-CoA (n-C16:0CoA) → Coenzyme A + 1,2-dihexadecanoyl-sn-glycerol 3-phosphate in the cytosol. palmitoyl-1-acylglycerol-3-phosphate O-acyltransferase (EC 2.3.1.51), encoded by WP_002858620.1 or CJJ8425_RS03345.
- CTP + proton + 1,2-dihexadecanoyl-sn-glycerol 3-phosphate → CDP-1,2-dihexadecanoylglycerol + Diphosphate in the cytosol. CDP-diacylglycerol synthetase (n-C16:0) (EC 2.7.7.41), encoded by WP_002858027.1 or CJJ8425_RS06785.
- CDP-1,2-dihexadecanoylglycerol + Glycerol 3-phosphate → CMP + proton + Phosphatidylglycerophosphate (dihexadecanoyl, n-C16:0) in the cytosol. Phosphatidylglycerol synthase (n-C16:0) (EC 2.7.8.5), encoded by CJJ8425_RS05185 or WP_002853053.1.
- Water + Phosphatidylglycerophosphate (dihexadecanoyl, n-C16:0) → Phosphatidylglycerol (dihexadecanoyl, n-C16:0) + hydrogenphosphate in the cytosol. phosphatidylglycerol phosphate phosphatase (n-C16:0) (EC 3.1.3.27), encoded by WP_002851418.1 or CJJ8425_RS08005.
- CDP-1,2-dihexadecanoylglycerol + L-serine → CMP + proton + phosphatidylserine (dihexadecanoyl, n-C16:0) in the cytosol. Phosphatidylserine syntase (n-C16:0) (EC 2.7.8.8), encoded by WP_002853992.1 or CJJ8425_RS05425.
- proton + phosphatidylserine (dihexadecanoyl, n-C16:0) → Carbon dioxide + phosphatidylethanolamine (dihexadecanoyl, n-C16:0) in the cytosol. Phosphatidylserine decarboxylase (n-C16:0) (EC 4.1.1.65), encoded by CJJ8425_RS01115 or WP_002852690.1 or WP_002858754.1.
- 1-isotetradecanoyl-sn-glycerol 3-phosphate (12-methyl-tridecanoyl, iso-C14) + fa1coa,Iso-C14:0 CoA Isotetradecanoyl-CoA → Coenzyme A + proton + 1,2-diisotetradecanoyl-sn-glycerol 3-phosphate (12-methyl-tridecanoyl, iso-C14) in the cytosol. isotetradecanoyl-1-acylglycerol-3-phosphate O-acyltransferase (EC 2.3.1.51), encoded by CJJ8425_RS03345 or WP_002858620.1.
- CTP + proton + 1,2-diisotetradecanoyl-sn-glycerol 3-phosphate (12-methyl-tridecanoyl, iso-C14) → CDP-1,2-diisotetradecanoylglycerol (12-methyl-tridecanoyl, iso-C14) + Diphosphate in the cytosol. isotetradecanoyl-phosphatidate cytidylyltransferase (EC 2.7.7.41), encoded by CJJ8425_RS06785 or WP_002858027.1.
- CDP-1,2-diisotetradecanoylglycerol (12-methyl-tridecanoyl, iso-C14) + Glycerol 3-phosphate → CMP + proton + Phosphatidylglycerophosphate (12-methyltridecanoyl, iso-C14) in the cytosol. isotetradecanoyl-CDPdiacylglycerolsn-glycerol-3-phosphate 3-phosphatidyltransferase (EC 2.7.8.5), encoded by WP_002853053.1 or CJJ8425_RS05185.
- Water + Phosphatidylglycerophosphate (12-methyltridecanoyl, iso-C14) → Phosphatidylglycerol (12-methyltridecanoyl, iso-C14) + hydrogenphosphate in the cytosol. isotetradecanoyl-Phosphatidylglycerophosphate phosphohydrolase (EC 3.1.3.27), encoded by CJJ8425_RS08005 or WP_002851418.1.
- CDP-1,2-diisotetradecanoylglycerol (12-methyl-tridecanoyl, iso-C14) + L-serine → CMP + proton + Phosphatidylserine (12-methyl-tridecanoyl, iso-C14) in the cytosol. isotetradecanoyl-CDPdiacylglycerol-serine O-phosphatidyltransferase (EC 2.7.8.8), encoded by WP_002853992.1 or CJJ8425_RS05425.
- proton + Phosphatidylserine (12-methyl-tridecanoyl, iso-C14) → Carbon dioxide + Phosphatidylethanolamine (12-methyl-tridecanoyl, iso-C14) in the cytosol. isotetradecanoyl-phosphatidylserine decarboxylase (EC 4.1.1.65), encoded by WP_002858754.1 or WP_002852690.1 or CJJ8425_RS01115.
- Glycerol 3-phosphate + proton + fa1coa,Iso-C14:0 CoA Isotetradecanoyl-CoA → 1-isotetradecanoyl-sn-glycerol 3-phosphate (12-methyl-tridecanoyl, iso-C14) + Coenzyme A in the cytosol. isotetradecanoyl-glycerol-3-phosphate O-acyltransferase (EC 2.3.1.15), encoded by WP_002854681.1 or (CJJ8425_RS02420 and CJJ8425_RS02560).
- 1-isopentadecanoyl-sn-glycerol 3-phosphate (13-methyl-tetradecanoyl, iso-C15) + fa3coa,Iso-C15:0 CoA Isopentadecanoyl-CoA → Coenzyme A + proton + 1,2-diisopentadecanoyl-sn-glycerol 3-phosphate (13-methyl-tetradecanoyl, iso-C15) in the cytosol. isopentadecanoyl-1-acylglycerol-3-phosphate O-acyltransferase (EC 2.3.1.51), encoded by CJJ8425_RS03345 or WP_002858620.1.
- CTP + proton + 1,2-diisopentadecanoyl-sn-glycerol 3-phosphate (13-methyl-tetradecanoyl, iso-C15) → CDP-1,2-diisopentadecanoylglycerol (13-methyl-tetradecanoyl, iso-C15) + Diphosphate in the cytosol. isopentadecanoyl-phosphatidate cytidylyltransferase (EC 2.7.7.41), encoded by CJJ8425_RS06785 or WP_002858027.1.
- CDP-1,2-diisopentadecanoylglycerol (13-methyl-tetradecanoyl, iso-C15) + Glycerol 3-phosphate → CMP + proton + Phosphatidylglycerophosphate (13-methyltetradecanoyl, iso-C15) in the cytosol. isopentadecanoyl-CDPdiacylglycerolsn-glycerol-3-phosphate 3-phosphatidyltransferase (EC 2.7.8.5), encoded by CJJ8425_RS05185 or WP_002853053.1.
- Water + Phosphatidylglycerophosphate (13-methyltetradecanoyl, iso-C15) → Phosphatidylglycerol (13-methyltetradecanoyl, iso-C15) + hydrogenphosphate in the cytosol. isopentadecanoyl-Phosphatidylglycerophosphate phosphohydrolase (EC 3.1.3.27), encoded by WP_002851418.1 or CJJ8425_RS08005.
- CDP-1,2-diisopentadecanoylglycerol (13-methyl-tetradecanoyl, iso-C15) + L-serine → CMP + proton + Phosphatidylserine (13-methyl-tetradecanoyl, iso-C15) in the cytosol. isopentadecanoyl-CDPdiacylglycerol-serine O-phosphatidyltransferase (EC 2.7.8.8), encoded by WP_002853992.1 or CJJ8425_RS05425.
- proton + Phosphatidylserine (13-methyl-tetradecanoyl, iso-C15) → Carbon dioxide + Phosphatidylethanolamine (13-methyl-tetradecanoyl, iso-C15) in the cytosol. isopentadecanoyl-phosphatidylserine decarboxylase (EC 4.1.1.65), encoded by CJJ8425_RS01115 or WP_002858754.1 or WP_002852690.1.
- Glycerol 3-phosphate + proton + fa3coa,Iso-C15:0 CoA Isopentadecanoyl-CoA → 1-isopentadecanoyl-sn-glycerol 3-phosphate (13-methyl-tetradecanoyl, iso-C15) + Coenzyme A in the cytosol. isopentadecanoyl-glycerol-3-phosphate O-acyltransferase (EC 2.3.1.15), encoded by WP_002854681.1 or (CJJ8425_RS02560 and CJJ8425_RS02420).
- 1-isoheptadecanoyl-sn-glycerol 3-phosphate (15-methyl-hexadecanoyl, iso-C17) + fa11coa, Iso-C17:0 CoA Isoheptadecanoyl-CoA → Coenzyme A + 1,2-diisoheptadecanoyl-sn-glycerol 3-phosphate (15-methyl-hexadecanoyl, iso-C17) in the cytosol. isoheptadecanoyl-1-acylglycerol-3-phosphate O-acyltransferase (EC 2.3.1.51), encoded by WP_002858620.1 or CJJ8425_RS03345.
- CTP + proton + 1,2-diisoheptadecanoyl-sn-glycerol 3-phosphate (15-methyl-hexadecanoyl, iso-C17) → CDP-1,2-diisoheptadecanoylglycerol (15-methyl-hexadecanoyl, iso-C17) + Diphosphate in the cytosol. isoheptadecanoyl-phosphatidate cytidylyltransferase (EC 2.7.7.41), encoded by WP_002858027.1 or CJJ8425_RS06785.
- CDP-1,2-diisoheptadecanoylglycerol (15-methyl-hexadecanoyl, iso-C17) + Glycerol 3-phosphate → CMP + proton + Phosphatidylglycerophosphate (15-methyl-hexadecanoyl, iso-C17) in the cytosol. isoheptadecanoyl-CDPdiacylglycerolsn-glycerol-3-phosphate 3-phosphatidyltransferase (EC 2.7.8.5), encoded by CJJ8425_RS05185 or WP_002853053.1.
- Water + Phosphatidylglycerophosphate (15-methyl-hexadecanoyl, iso-C17) → Phosphatidylglycerol (15-methyl-hexadecanoyl, iso-C17) + hydrogenphosphate in the cytosol. isoheptadecanoyl-Phosphatidylglycerophosphate phosphohydrolase (EC 3.1.3.27), encoded by CJJ8425_RS08005 or WP_002851418.1.
- CDP-1,2-diisoheptadecanoylglycerol (15-methyl-hexadecanoyl, iso-C17) + L-serine → CMP + proton + Phosphatidylserine (15-methyl-hexadecanoyl, iso-C17) in the cytosol. isoheptadecanoyl-CDPdiacylglycerol-serine O-phosphatidyltransferase (EC 2.7.8.8), encoded by WP_002853992.1 or CJJ8425_RS05425.
- proton + Phosphatidylserine (15-methyl-hexadecanoyl, iso-C17) → Carbon dioxide + Phosphatidylethanolamine (15-methyl-hexadecanoyl, iso-C17) in the cytosol. isoheptadecanoyl-phosphatidylserine decarboxylase (EC 4.1.1.65), encoded by WP_002852690.1 or WP_002858754.1 or CJJ8425_RS01115.
- Glycerol 3-phosphate + fa11coa, Iso-C17:0 CoA Isoheptadecanoyl-CoA → 1-isoheptadecanoyl-sn-glycerol 3-phosphate (15-methyl-hexadecanoyl, iso-C17) + Coenzyme A in the cytosol. isoheptadecanoyl-glycerol-3-phosphate O-acyltransferase (EC 2.3.1.15), encoded by WP_002854681.1 or (CJJ8425_RS02560 and CJJ8425_RS02420).
- 1-isohexadecanoyl-sn-glycerol 3-phosphate (14-methyl-pentadecanoyl, iso-C16) + fa6coa,Iso-C16:0 CoA Isohexadecanoyl-CoA → Coenzyme A + proton + 1,2-diisohexadecanoyl-sn-glycerol 3-phosphate (14-methyl-pentadecanoyl, iso-C16) in the cytosol. isohexadecanoyl-1-acylglycerol-3-phosphate O-acyltransferase (EC 2.3.1.51), encoded by CJJ8425_RS03345 or WP_002858620.1.
- CTP + proton + 1,2-diisohexadecanoyl-sn-glycerol 3-phosphate (14-methyl-pentadecanoyl, iso-C16) → CDP-1,2-diisohexadecanoylglycerol (14-methyl-pentadecanoyl, iso-C16) + Diphosphate in the cytosol. isohexadecanoyl-phosphatidate cytidylyltransferase (EC 2.7.7.41), encoded by CJJ8425_RS06785 or WP_002858027.1.
- CDP-1,2-diisohexadecanoylglycerol (14-methyl-pentadecanoyl, iso-C16) + Glycerol 3-phosphate → CMP + proton + Phosphatidylglycerophosphate (14-methylpentadecanoyl, iso-C16) in the cytosol. isohexadecanoyl-CDPdiacylglycerolsn-glycerol-3-phosphate 3-phosphatidyltransferase (EC 2.7.8.5), encoded by CJJ8425_RS05185 or WP_002853053.1.
- Water + Phosphatidylglycerophosphate (14-methylpentadecanoyl, iso-C16) → Phosphatidylglycerol (14-methylpentadecanoyl, iso-C16) + hydrogenphosphate in the cytosol. isohexadecanoyl-Phosphatidylglycerophosphate phosphohydrolase (EC 3.1.3.27), encoded by WP_002851418.1 or CJJ8425_RS08005.
- CDP-1,2-diisohexadecanoylglycerol (14-methyl-pentadecanoyl, iso-C16) + L-serine → CMP + proton + Phosphatidylserine (14-methyl-pentadecanoyl, iso-C16) in the cytosol. isohexadecanoyl-CDPdiacylglycerol-serine O-phosphatidyltransferase (EC 2.7.8.8), encoded by CJJ8425_RS05425 or WP_002853992.1.
- proton + Phosphatidylserine (14-methyl-pentadecanoyl, iso-C16) → Carbon dioxide + Phosphatidylethanolamine (14-methyl-pentadecanoyl, iso-C16) in the cytosol. isohexadecanoyl-phosphatidylserine decarboxylase (EC 4.1.1.65), encoded by WP_002858754.1 or WP_002852690.1 or CJJ8425_RS01115.
- Glycerol 3-phosphate + proton + fa6coa,Iso-C16:0 CoA Isohexadecanoyl-CoA → 1-isohexadecanoyl-sn-glycerol 3-phosphate (14-methyl-pentadecanoyl, iso-C16) + Coenzyme A in the cytosol. isohexadecanoyl-glycerol-3-phosphate O-acyltransferase (EC 2.3.1.15), encoded by WP_002854681.1 or (CJJ8425_RS02420 and CJJ8425_RS02560).
- 1-anteisopentadecanoyl-sn-glycerol 3-phosphate (12-methyl-tetradecanoyl, anteiso-C15) + fa4coa,Anteiso-C15:0 CoA Anteisopentadecanoyl-CoA → Coenzyme A + proton + 1,2-dianteisopentadecanoyl-sn-glycerol 3-phosphate (12-methyl-tetradecanoyl, anteiso-C15) in the cytosol. anteisopentadecanoyl-1-acylglycerol-3-phosphate O-acyltransferase (EC 2.3.1.51), encoded by CJJ8425_RS03345 or WP_002858620.1.
- CTP + proton + 1,2-dianteisopentadecanoyl-sn-glycerol 3-phosphate (12-methyl-tetradecanoyl, anteiso-C15) → CDP-1,2-dianteisopentadecanoylglycerol (12-methyl-tetradecanoyl, anteiso-C15) + Diphosphate in the cytosol. anteisopentadecanoyl-phosphatidate cytidylyltransferase (EC 2.7.7.41), encoded by CJJ8425_RS06785 or WP_002858027.1.
- CDP-1,2-dianteisopentadecanoylglycerol (12-methyl-tetradecanoyl, anteiso-C15) + Glycerol 3-phosphate → CMP + proton + Phosphatidylglycerophosphate (12-methyl-tetradecanoyl, anteiso-C15) in the cytosol. anteisopentadecanoyl-CDPdiacylglycerolsn-glycerol-3-phosphate 3-phosphatidyltransferase (EC 2.7.8.5), encoded by CJJ8425_RS05185 or WP_002853053.1.
- Water + Phosphatidylglycerophosphate (12-methyl-tetradecanoyl, anteiso-C15) → Phosphatidylglycerol (12-methyl-tetradecanoyl, anteiso-C15) + hydrogenphosphate in the cytosol. anteisopentadecanoyl-Phosphatidylglycerophosphate phosphohydrolase (EC 3.1.3.27), encoded by WP_002851418.1 or CJJ8425_RS08005.
- CDP-1,2-dianteisopentadecanoylglycerol (12-methyl-tetradecanoyl, anteiso-C15) + L-serine → CMP + proton + Phosphatidylserine (12-methyl-tetradecanoyl, anteiso-C15) in the cytosol. anteisopentadecanoyl-CDPdiacylglycerol-serine O-phosphatidyltransferase (EC 2.7.8.8), encoded by WP_002853992.1 or CJJ8425_RS05425.
- proton + Phosphatidylserine (12-methyl-tetradecanoyl, anteiso-C15) → Carbon dioxide + Phosphatidylethanolamine (12-methyl-tetradecanoyl, anteiso-C15) in the cytosol. anteisopentadecanoyl-phosphatidylserine decarboxylase (EC 4.1.1.65), encoded by CJJ8425_RS01115 or WP_002858754.1 or WP_002852690.1.
- fa4coa,Anteiso-C15:0 CoA Anteisopentadecanoyl-CoA + Glycerol 3-phosphate + proton → 1-anteisopentadecanoyl-sn-glycerol 3-phosphate (12-methyl-tetradecanoyl, anteiso-C15) + Coenzyme A in the cytosol. anteisopentadecanoyl-glycerol-3-phosphate O-acyltransferase (EC 2.3.1.15), encoded by WP_002854681.1 or (CJJ8425_RS02560 and CJJ8425_RS02420).
- 1-anteisoheptadecanoyl-sn-glycerol 3-phosphate (14-methyl-hexadecanoyl, anteiso-C17) + fa12coa,Anteiso-C17:0 CoA Anteisoheptadecanoyl-CoA → Coenzyme A + 1,2-dianteisoheptadecanoyl-sn-glycerol 3-phosphate (14-methyl-hexadecanoyl, anteiso-C17) in the cytosol. anteisoheptadecanoyl-1-acylglycerol-3-phosphate O-acyltransferase (EC 2.3.1.51), encoded by WP_002858620.1 or CJJ8425_RS03345.
- CTP + proton + 1,2-dianteisoheptadecanoyl-sn-glycerol 3-phosphate (14-methyl-hexadecanoyl, anteiso-C17) → CDP-1,2-dianteisoheptadecanoylglycerol (14-methyl-hexadecanoyl, anteiso-C17) + Diphosphate in the cytosol. anteisoheptadecanoyl-phosphatidate cytidylyltransferase (EC 2.7.7.41), encoded by WP_002858027.1 or CJJ8425_RS06785.
- CDP-1,2-dianteisoheptadecanoylglycerol (14-methyl-hexadecanoyl, anteiso-C17) + Glycerol 3-phosphate → CMP + proton + Phosphatidylglycerophosphate (14-methyl-hexadecanoyl, anteiso-C17) in the cytosol. anteisoheptadecanoyl-CDPdiacylglycerolsn-glycerol-3-phosphate 3-phosphatidyltransferase (EC 2.7.8.5), encoded by CJJ8425_RS05185 or WP_002853053.1.
- Water + Phosphatidylglycerophosphate (14-methyl-hexadecanoyl, anteiso-C17) → Phosphatidylglycerol (14-methyl-hexadecanoyl, anteiso-C17) + hydrogenphosphate in the cytosol. anteisoheptadecanoyl-Phosphatidylglycerophosphate phosphohydrolase (EC 3.1.3.27), encoded by CJJ8425_RS08005 or WP_002851418.1.
- CDP-1,2-dianteisoheptadecanoylglycerol (14-methyl-hexadecanoyl, anteiso-C17) + L-serine → CMP + proton + Phosphatidylserine (14-methyl-hexadecanoyl, anteiso-C17) in the cytosol. anteisoheptadecanoyl-CDPdiacylglycerol-serine O-phosphatidyltransferase (EC 2.7.8.8), encoded by WP_002853992.1 or CJJ8425_RS05425.
- proton + Phosphatidylserine (14-methyl-hexadecanoyl, anteiso-C17) → Carbon dioxide + Phosphatidylethanolamine (14-methyl-hexadecanoyl, anteiso-C17) in the cytosol. anteisoheptadecanoyl-phosphatidylserine decarboxylase (EC 4.1.1.65), encoded by WP_002852690.1 or WP_002858754.1 or CJJ8425_RS01115.
- fa12coa,Anteiso-C17:0 CoA Anteisoheptadecanoyl-CoA + Glycerol 3-phosphate → 1-anteisoheptadecanoyl-sn-glycerol 3-phosphate (14-methyl-hexadecanoyl, anteiso-C17) + Coenzyme A in the cytosol. anteisoheptadecanoyl-glycerol-3-phosphate O-acyltransferase (EC 2.3.1.15), encoded by WP_002854681.1 or (CJJ8425_RS02560 and CJJ8425_RS02420).
- N-Acyl-L-amino acid + Water ⇌ R total + proton + L-2-Amino acid in the cytosol. N-Acyl-L-amino-acid amidohydrolase, encoded by WP_002854067.1.
- ATP + Coenzyme A + Pimelate → AMP + Pimeloyl-CoA + Diphosphate in the cytosol. 6-carboxyhexanoate-CoA ligase (EC 6.2.1.14), no gene assigned.
- Choline + Nicotinamide adenine dinucleotide phosphate ⇌ betaine aldehyde + proton + Nicotinamide adenine dinucleotide phosphate - reduced in the cytosol. Choline dehydrogenase (NADP), encoded by WP_002858305.1 or CJJ8425_RS07730.
- 1,2-Diacyl-sn-glycerol (didodecanoyl, n-C12:0) + ATP → ADP + proton + 1,2-didodecanoyl-sn-glycerol 3-phosphate in the cytosol. diacylglycerol kinase (n-C12:0) (EC 2.7.1.107), encoded by WP_002858751.1 or CJJ8425_RS01595.
- CTP + proton + 1,2-didodecanoyl-sn-glycerol 3-phosphate → CDP-1,2-didodecanoylglycerol + Diphosphate in the cytosol. CDP-diacylglycerol synthetase (n-C12:0) (EC 2.7.7.41), encoded by WP_002858027.1 or CJJ8425_RS06785.
- CDP-1,2-didodecanoylglycerol + Glycerol 3-phosphate → CMP + proton + Phosphatidylglycerophosphate (didodecanoyl, n-C12:0) in the cytosol. Phosphatidylglycerol synthase (n-C12:0) (EC 2.7.8.5), encoded by CJJ8425_RS05185 or WP_002853053.1.
- Water + Phosphatidylglycerophosphate (didodecanoyl, n-C12:0) → Phosphatidylglycerol (didodecanoyl, n-C12:0) + hydrogenphosphate in the cytosol. phosphatidylglycerol phosphate phosphatase (n-C14:0) (EC 3.1.3.27), encoded by CJJ8425_RS08005 or WP_002851418.1.
- CDP-1,2-didodecanoylglycerol + L-serine → CMP + proton + phosphatidylserine (didodecanoyl, n-C12:0) in the cytosol. Phosphatidylserine syntase (n-C12:0) (EC 2.7.8.8), encoded by WP_002853992.1 or CJJ8425_RS05425.
- proton + phosphatidylserine (didodecanoyl, n-C12:0) → Carbon dioxide + phosphatidylethanolamine (didodecanoyl, n-C12:0) in the cytosol. Phosphatidylserine decarboxylase (n-C12:0) (EC 4.1.1.65), encoded by CJJ8425_RS01115 or WP_002858754.1 or WP_002852690.1.
- 1,2-Diacyl-sn-glycerol (ditetradecanoyl, n-C14:0) + ATP → ADP + proton + 1,2-ditetradecanoyl-sn-glycerol 3-phosphate in the cytosol. diacylglycerol kinase (n-C14:0) (EC 2.7.1.107), encoded by CJJ8425_RS01595 or WP_002858751.1.
- 1,2-Diacyl-sn-glycerol (ditetradec-7-enoyl, n-C14:1) + ATP → ADP + proton + 1,2-ditetradec-7-enoyl-sn-glycerol 3-phosphate in the cytosol. diacylglycerol kinase (n-C14:1) (EC 2.7.1.107), encoded by WP_002858751.1 or CJJ8425_RS01595.
- CTP + proton + 1,2-ditetradec-7-enoyl-sn-glycerol 3-phosphate → CDP-1,2-ditetradec-7-enoylglycerol + Diphosphate in the cytosol. CDP-diacylglycerol synthetase (n-C14:1) (EC 2.7.7.41), encoded by WP_002858027.1 or CJJ8425_RS06785.
- CDP-1,2-ditetradec-7-enoylglycerol + Glycerol 3-phosphate → CMP + proton + Phosphatidylglycerophosphate (ditetradec-7-enoyl, n-C14:1) in the cytosol. Phosphatidylglycerol synthase (n-C14:1) (EC 2.7.8.5), encoded by WP_002853053.1 or CJJ8425_RS05185.
- Water + Phosphatidylglycerophosphate (ditetradec-7-enoyl, n-C14:1) → Phosphatidylglycerol (ditetradec-7-enoyl, n-C14:1) + hydrogenphosphate in the cytosol. phosphatidylglycerol phosphate phosphatase (n-C14:1) (EC 3.1.3.27), encoded by CJJ8425_RS08005 or WP_002851418.1.
- CDP-1,2-ditetradec-7-enoylglycerol + L-serine → CMP + proton + phosphatidylserine (ditetradec-7-enoyl, n-C14:1) in the cytosol. Phosphatidylserine syntase (n-C14:1) (EC 2.7.8.8), encoded by CJJ8425_RS05425 or WP_002853992.1.
- proton + phosphatidylserine (ditetradec-7-enoyl, n-C14:1) → Carbon dioxide + phosphatidylethanolamine (ditetradec-7-enoyl, n-C14:1) in the cytosol. Phosphatidylserine decarboxylase (n-C14:1) (EC 4.1.1.65), encoded by CJJ8425_RS01115 or WP_002852690.1 or WP_002858754.1.
- 1,2-Diacyl-sn-glycerol (dihexadecanoyl, n-C16:0) + ATP → ADP + proton + 1,2-dihexadecanoyl-sn-glycerol 3-phosphate in the cytosol. diacylglycerol kinase (n-C16:0) (EC 2.7.1.107), encoded by WP_002858751.1 or CJJ8425_RS01595.
- 1,2-Diacyl-sn-glycerol (dihexadec-9-enoyl, n-C16:1) + ATP → ADP + proton + 1,2-dihexadec-9-enoyl-sn-glycerol 3-phosphate in the cytosol. diacylglycerol kinase (n-C16:1) (EC 2.7.1.107), encoded by CJJ8425_RS01595 or WP_002858751.1.
- CTP + proton + 1,2-dihexadec-9-enoyl-sn-glycerol 3-phosphate → CDP-1,2-dihexadec-9-enoylglycerol + Diphosphate in the cytosol. CDP-diacylglycerol synthetase (n-C16:1) (EC 2.7.7.41), encoded by CJJ8425_RS06785 or WP_002858027.1.
- CDP-1,2-dihexadec-9-enoylglycerol + Glycerol 3-phosphate → CMP + proton + Phosphatidylglycerophosphate (dihexadec-9-enoyl, n-C16:1) in the cytosol. Phosphatidylglycerol synthase (n-C16:1) (EC 2.7.8.5), encoded by WP_002853053.1 or CJJ8425_RS05185.
- Water + Phosphatidylglycerophosphate (dihexadec-9-enoyl, n-C16:1) → Phosphatidylglycerol (dihexadec-9-enoyl, n-C16:1) + hydrogenphosphate in the cytosol. phosphatidylglycerol phosphate phosphatase (n-C16:1) (EC 3.1.3.27), encoded by WP_002851418.1 or CJJ8425_RS08005.
- CDP-1,2-dihexadec-9-enoylglycerol + L-serine → CMP + proton + phosphatidylserine (dihexadec-9-enoyl, n-C16:1) in the cytosol. Phosphatidylserine syntase (n-C16:1) (EC 2.7.8.8), encoded by CJJ8425_RS05425 or WP_002853992.1.
- proton + phosphatidylserine (dihexadec-9-enoyl, n-C16:1) → Carbon dioxide + phosphatidylethanolamine (dihexadec-9enoyl, n-C16:1) in the cytosol. Phosphatidylserine decarboxylase (n-C16:1) (EC 4.1.1.65), encoded by CJJ8425_RS01115 or WP_002852690.1 or WP_002858754.1.
- 1,2-Diacyl-sn-glycerol (dioctadecanoyl, n-C18:0) + ATP → ADP + proton + 1,2-dioctadecanoyl-sn-glycerol 3-phosphate in the cytosol. diacylglycerol kinase (n-C18:0) (EC 2.7.1.107), encoded by CJJ8425_RS01595 or WP_002858751.1.
- 1,2-Diacyl-sn-glycerol (dioctadec-11-enoyl, n-C18:1) + ATP → ADP + proton + 1,2-dioctadec-11-enoyl-sn-glycerol 3-phosphate in the cytosol. diacylglycerol kinase (n-C18:1) (EC 2.7.1.107), encoded by CJJ8425_RS01595 or WP_002858751.1.
- CTP + proton + 1,2-dioctadec-11-enoyl-sn-glycerol 3-phosphate → CDP-1,2-dioctadec-11-enoylglycerol + Diphosphate in the cytosol. CDP-diacylglycerol synthetase (n-C18:1) (EC 2.7.7.41), encoded by CJJ8425_RS06785 or WP_002858027.1.
- CDP-1,2-dioctadec-11-enoylglycerol + Glycerol 3-phosphate → CMP + proton + Phosphatidylglycerophosphate (dioctadec-11-enoyl, n-C18:1) in the cytosol. Phosphatidylglycerol synthase (n-C18:1) (EC 2.7.8.5), encoded by WP_002853053.1 or CJJ8425_RS05185.
- Water + Phosphatidylglycerophosphate (dioctadec-11-enoyl, n-C18:1) → Phosphatidylglycerol (dioctadec-11-enoyl, n-C18:1) + hydrogenphosphate in the cytosol. phosphatidylglycerol phosphate phosphatase (n-C18:1) (EC 3.1.3.27), encoded by WP_002851418.1 or CJJ8425_RS08005.
- CDP-1,2-dioctadec-11-enoylglycerol + L-serine → CMP + proton + phosphatidylserine (dioctadec-11-enoyl, n-C18:1) in the cytosol. Phosphatidylserine syntase (n-C18:1) (EC 2.7.8.8), encoded by WP_002853992.1 or CJJ8425_RS05425.
- proton + phosphatidylserine (dioctadec-11-enoyl, n-C18:1) → Carbon dioxide + phosphatidylethanolamine (dioctadec-11-enoyl, n-C18:1) in the cytosol. Phosphatidylserine decarboxylase (n-C18:1) (EC 4.1.1.65), encoded by CJJ8425_RS01115 or WP_002858754.1 or WP_002852690.1.
- (2-Aminoethyl)phosphonate + CTP + proton → CMP-2-aminoethylphosphonate + Diphosphate in the cytosol. Ethanolamine-Phosphate Cytidylyltransferase (EC 2.7.7.14), encoded by CJJ8425_RS07055.
- Dodecanoyl-ACP (n-C12:0ACP) + Glycerol 3-phosphate → 1-acyl-sn-glycerol 3-phosphate(2-) + acyl carrier protein in the cytosol. glycerol-3-phosphate acyltransferase (C12:0) (EC 2.3.1.15), encoded by WP_002854681.1 or (CJJ8425_RS02420 and CJJ8425_RS02560).
- 1-acyl-sn-glycerol 3-phosphate(2-) + Dodecanoyl-ACP (n-C12:0ACP) → acyl carrier protein + 1,2-didodecanoyl-sn-glycerol 3-phosphate in the cytosol. 1-tetradecanoyl-sn-glycerol 3-phosphate O-acyltransferase (n-C12:0) (EC 2.3.1.51), encoded by WP_002858620.1 or CJJ8425_RS03345.
- Glycerol 3-phosphate + Myristoyl-ACP (n-C14:0ACP) → 1-tetradecanoyl-sn-glycerol 3-phosphate + acyl carrier protein in the cytosol. glycerol-3-phosphate acyltransferase (C14:0) (EC 2.3.1.15), encoded by WP_002854681.1 or (CJJ8425_RS02560 and CJJ8425_RS02420).
- 1-tetradecanoyl-sn-glycerol 3-phosphate + Myristoyl-ACP (n-C14:0ACP) → acyl carrier protein + 1,2-ditetradecanoyl-sn-glycerol 3-phosphate in the cytosol. 1-tetradecanoyl-sn-glycerol 3-phosphate O-acyltransferase (n-C14:0) (EC 2.3.1.51), encoded by WP_002858620.1 or CJJ8425_RS03345.
- Glycerol 3-phosphate + cis-tetradec-7-enoyl-[acyl-carrier protein] (n-C14:1) → 1-tetradec-7-enoyl-sn-glycerol 3-phosphate + acyl carrier protein in the cytosol. glycerol-3-phosphate acyltransferase (C14:1) (EC 2.3.1.15), encoded by WP_002854681.1 or (CJJ8425_RS02560 and CJJ8425_RS02420).
- 1-tetradec-7-enoyl-sn-glycerol 3-phosphate + cis-tetradec-7-enoyl-[acyl-carrier protein] (n-C14:1) → acyl carrier protein + 1,2-ditetradec-7-enoyl-sn-glycerol 3-phosphate in the cytosol. 1-tetradec-7-enoyl-sn-glycerol 3-phosphate O-acyltransferase (n-C14:1) (EC 2.3.1.51), encoded by CJJ8425_RS03345 or WP_002858620.1.
- Glycerol 3-phosphate + Palmitoyl-ACP (n-C16:0ACP) → 1-hexadecanoyl-sn-glycerol 3-phosphate + acyl carrier protein in the cytosol. glycerol-3-phosphate acyltransferase (C16:0) (EC 2.3.1.15), encoded by WP_002854681.1 or (CJJ8425_RS02560 and CJJ8425_RS02420).
- 1-hexadecanoyl-sn-glycerol 3-phosphate + Palmitoyl-ACP (n-C16:0ACP) → acyl carrier protein + 1,2-dihexadecanoyl-sn-glycerol 3-phosphate in the cytosol. 1-hexadecanoyl-sn-glycerol 3-phosphate O-acyltransferase (n-C16:0) (EC 2.3.1.51), encoded by CJJ8425_RS03345 or WP_002858620.1.
- Glycerol 3-phosphate + cis-hexadec-9-enoyl-[acyl-carrier protein] (n-C16:1) → 1-hexadec-9-enoyl-sn-glycerol 3-phosphate + acyl carrier protein in the cytosol. glycerol-3-phosphate acyltransferase (C16:1) (EC 2.3.1.15), encoded by WP_002854681.1 or (CJJ8425_RS02560 and CJJ8425_RS02420).
- 1-hexadec-9-enoyl-sn-glycerol 3-phosphate + cis-hexadec-9-enoyl-[acyl-carrier protein] (n-C16:1) → acyl carrier protein + 1,2-dihexadec-9-enoyl-sn-glycerol 3-phosphate in the cytosol. 1-hexadec-7-enoyl-sn-glycerol 3-phosphate O-acyltransferase (n-C16:1) (EC 2.3.1.51), encoded by CJJ8425_RS03345 or WP_002858620.1.
- Glycerol 3-phosphate + Octadecanoyl-ACP (n-C18:0ACP) → 1-octadecanoyl-sn-glycerol 3-phosphate + acyl carrier protein in the cytosol. glycerol-3-phosphate acyltransferase (C18:0) (EC 2.3.1.15), encoded by WP_002854681.1 or (CJJ8425_RS02420 and CJJ8425_RS02560).
- 1-octadecanoyl-sn-glycerol 3-phosphate + Octadecanoyl-ACP (n-C18:0ACP) → acyl carrier protein + 1,2-dioctadecanoyl-sn-glycerol 3-phosphate in the cytosol. 1-octadecanoyl-sn-glycerol 3-phosphate O-acyltransferase (n-C18:0) (EC 2.3.1.51), encoded by CJJ8425_RS03345 or WP_002858620.1.
- Glycerol 3-phosphate + cis-octadec-11-enoyl-[acyl-carrier protein] (n-C18:1) → 1-octadec-11-enoyl-sn-glycerol 3-phosphate + acyl carrier protein in the cytosol. glycerol-3-phosphate acyltransferase (C18:1) (EC 2.3.1.15), encoded by WP_002854681.1 or (CJJ8425_RS02420 and CJJ8425_RS02560).
- 1-octadec-11-enoyl-sn-glycerol 3-phosphate + cis-octadec-11-enoyl-[acyl-carrier protein] (n-C18:1) → acyl carrier protein + 1,2-dioctadec-11-enoyl-sn-glycerol 3-phosphate in the cytosol. 1-octadec-7-enoyl-sn-glycerol 3-phosphate O-acyltransferase (n-C18:1) (EC 2.3.1.51), encoded by CJJ8425_RS03345 or WP_002858620.1.
- Glycerol 3-phosphate + Nicotinamide adenine dinucleotide ⇌ Dihydroxyacetone phosphate + proton + Nicotinamide adenine dinucleotide - reduced in the cytosol. Glycerol-3-Phosphate Dehydrogenase (NAD) (EC 1.1.1.94), encoded by CJJ8425_RS05810 or CJJ8425_RS05810.
- Acyl coenzyme A + Dihydroxyacetone phosphate ⇌ 1-acylglycerone 3-phosphate(2-) + Coenzyme A + proton in the cytosol. Acyl-CoA:glycerone-phosphate O-acyltransferase, encoded by CJJ8425_RS00550 or WP_002783526.1.
- Glycerol 3-phosphate + Nicotinamide adenine dinucleotide phosphate → Dihydroxyacetone phosphate + proton + Nicotinamide adenine dinucleotide phosphate - reduced in the cytosol. glycerol-3-phosphate dehydrogenase (NADP) (EC 1.1.1.94), encoded by CJJ8425_RS05810 or CJJ8425_RS05810.
- cholesterol + Phosphatidylcholine → lysophosphatidylcholine + cholesterol ester in the cytosol. Phosphatidylcholine:Sterol O-Acyltransferase (EC 2.3.1.43), encoded by WP_002816245.1 or CJJ8425_RS02305.
- 2-Acyl-Sn-Glycero-3-Phosphocholine ⇌ lysophosphatidylcholine in the cytosol. Lysolecithin 2,3-acylmutase, encoded by CJJ8425_RS02570 or WP_002854369.1 or CJJ8425_RS07070.
- 1,2-Dianteisoheptadecanoyl-sn-glycerol + ATP → ADP + proton + 1,2-dianteisoheptadecanoyl-sn-glycerol 3-phosphate (14-methyl-hexadecanoyl, anteiso-C17) in the cytosol. anteisoheptadecanoyl-Diacylglycerol kinase (EC 2.7.1.107), encoded by WP_002858751.1 or CJJ8425_RS01595.
- 1,2-Dianteisopentadecanoyl-sn-glycerol + ATP → ADP + proton + 1,2-dianteisopentadecanoyl-sn-glycerol 3-phosphate (12-methyl-tetradecanoyl, anteiso-C15) in the cytosol. anteisopentadecanoyl-Diacylglycerol kinase (EC 2.7.1.107), encoded by WP_002858751.1 or CJJ8425_RS01595.
- 1,2-Diisoheptadecanoyl-sn-glycerol + ATP → ADP + proton + 1,2-diisoheptadecanoyl-sn-glycerol 3-phosphate (15-methyl-hexadecanoyl, iso-C17) in the cytosol. isoheptadecanoyl-Diacylglycerol kinase (EC 2.7.1.107), encoded by WP_002858751.1 or CJJ8425_RS01595.
- 1,2-Diisohexadecanoyl-sn-glycerol + ATP → ADP + proton + 1,2-diisohexadecanoyl-sn-glycerol 3-phosphate (14-methyl-pentadecanoyl, iso-C16) in the cytosol. isohexadecanoyl-Diacylglycerol kinase (EC 2.7.1.107), encoded by CJJ8425_RS01595 or WP_002858751.1.
- 1,2-Diisopentadecanoyl-sn-glycerol + ATP → ADP + proton + 1,2-diisopentadecanoyl-sn-glycerol 3-phosphate (13-methyl-tetradecanoyl, iso-C15) in the cytosol. isopentadecanoyl-Diacylglycerol kinase (EC 2.7.1.107), encoded by CJJ8425_RS01595 or WP_002858751.1.
- 1,2-Diisotetradecanoyl-sn-glycerol + ATP → ADP + proton + 1,2-diisotetradecanoyl-sn-glycerol 3-phosphate (12-methyl-tridecanoyl, iso-C14) in the cytosol. isotetradecanoyl-Diacylglycerol kinase (EC 2.7.1.107), encoded by CJJ8425_RS01595 or WP_002858751.1.
- N-methylethanolaminium phosphate(1-) + CTP + proton ⇌ CDP-N-methylethanolamine + Diphosphate in the cytosol. CTP:N-methylethanolamine-phosphate cytidylyltransferase, encoded by CJJ8425_RS07990.
- CTP + O-phosphonatoethanaminium(1-) + proton → CDP-ethanolamine(1-) + Diphosphate in the cytosol. Phosphoethanolamine Cytidyltransferase (EC 2.7.7.14), encoded by CJJ8425_RS07055.
- 1-alkyl 2-acylglycerol + CDP-ethanolamine(1-) + proton → 1-alkyl 2-acylglycerol 3-phosphoethanolamine + CMP + Water in the cytosol. Alkyl Acylglycerol Phosphoethanolamine Transferase, encoded by WP_002858494.1 or CJJ8425_RS02935.

Subsystem: Glycerophospholipid metabolism